A KEGG organism pathway
Organism: Streptococcus constellatus subsp. pharyngis C818 (Prokaryotes > Bacteria > Bacilli > Streptococcus)
Projected from a reference pathway through KEGG orthologs, so not all of it need apply to this organism.

## Reaction sequence 1 (genes listed for only part of it)
Step 1: Malonyl-[acyl-carrier protein] => Malonyl-[acp] methyl ester. Reaction R09543. No gene is listed for this step.
Step 2: Malonyl-[acp] methyl ester => 3-Ketoglutaryl-[acp] methyl ester. Malonyl-[acp] methyl ester + Malonyl-[acyl-carrier protein] <=> 3-Ketoglutaryl-[acp] methyl ester + CO2 + Acyl-carrier protein (R10115, EC 2.3.1.179). Catalysed by 3-oxoacyl-[acyl-carrier-protein] synthase II: fabF (SCR2_0301).
Step 3: 3-Ketoglutaryl-[acp] methyl ester => 3-Hydroxyglutaryl-[acp] methyl ester. 3-Ketoglutaryl-[acp] methyl ester + NADPH + H+ <=> 3-Hydroxyglutaryl-[acp] methyl ester + NADP+ (R10116, EC 1.1.1.100). Catalysed by 3-oxoacyl-[acyl-carrier protein] reductase: fabG (SCR2_0300), fabG1 (SCR2_0534).
Step 4: 3-Hydroxyglutaryl-[acp] methyl ester => Enoylglutaryl-[acp] methyl ester. 3-Hydroxyglutaryl-[acp] methyl ester <=> Enoylglutaryl-[acp] methyl ester + H2O (R10117, EC 4.2.1.59). Catalysed by 3-hydroxyacyl-[acyl-carrier-protein] dehydratase: fabZ (SCR2_0303).
Step 5: Enoylglutaryl-[acp] methyl ester => Glutaryl-[acp] methyl ester. Reaction R10118. No gene is listed for this step.
Step 6: Glutaryl-[acp] methyl ester => 3-Ketopimeloyl-[acp] methyl ester. Glutaryl-[acp] methyl ester + Malonyl-[acyl-carrier protein] <=> 3-Ketopimeloyl-[acp] methyl ester + CO2 + Acyl-carrier protein (R10119, EC 2.3.1.179). Catalysed by 3-oxoacyl-[acyl-carrier-protein] synthase II: fabF.
Step 7: 3-Ketopimeloyl-[acp] methyl ester => 3-Hydroxypimeloyl-[acp] methyl ester. 3-Ketopimeloyl-[acp] methyl ester + NADPH + H+ <=> 3-Hydroxypimeloyl-[acp] methyl ester + NADP+ (R10120, EC 1.1.1.100). Catalysed by 3-oxoacyl-[acyl-carrier protein] reductase: fabG, fabG1.
Step 8: 3-Hydroxypimeloyl-[acp] methyl ester => Enoylpimeloyl-[acp] methyl ester. 3-Hydroxypimeloyl-[acp] methyl ester <=> Enoylpimeloyl-[acp] methyl ester + H2O (R10121, EC 4.2.1.59). Catalysed by 3-hydroxyacyl-[acyl-carrier-protein] dehydratase: fabZ.
Step 9: Enoylpimeloyl-[acp] methyl ester => Pimeloyl-[acyl-carrier protein] methyl ester. Reaction R10122. No gene is listed for this step.
Step 10: Pimeloyl-[acyl-carrier protein] methyl ester => Pimeloyl-[acyl-carrier protein]. Reaction R09725. No gene is listed for this step.

## Further reactions
* Biotin => Biotinyl-5'-AMP. ATP + Biotin <=> Diphosphate + Biotinyl-5'-AMP (R01074, EC 6.3.4.15). Catalysed by BirA family transcriptional regulator, biotin operon repressor / biotin---[acetyl-CoA-carboxylase] ligase: birA (SCR2_0745).
* Biotinyl-5'-AMP => Holo-[carboxylase]. Biotinyl-5'-AMP + Apo-[carboxylase] <=> AMP + Holo-[carboxylase] (R05145, EC 6.3.4.15). Catalysed by BirA family transcriptional regulator, biotin operon repressor / biotin---[acetyl-CoA-carboxylase] ligase: birA.

The pathway described above: Biotin metabolism - Streptococcus constellatus subsp. pharyngis C818
KEGG pathway scos00780
Class: Metabolism > Metabolism of cofactors and vitamins
